GCA_002222615.2 (dienerlab/2026_strain_course): L-aspartate biosynthesis
Organism: an organism or community that the file does not name
7 reactions and 2 genes.

reaction | equation | compartment | EC | gene rule | PMID
L-Aspartate:2-oxoglutarate aminotransferase | 2-Oxoglutarate + L-Aspartate ⇌ L-Glutamate + Oxaloacetate | cytosol | 2.6.1.1, 2.6.1.57, 2.6.1.27 | CP022412_2_170 or CP022412_2_2498 | -
L-Phenylalanine:2-oxoglutarate aminotransferase | 2-Oxoglutarate + L-Phenylalanine ⇌ L-Glutamate + Phenylpyruvate | cytosol | 2.6.1.1, 2.6.1.57, 2.6.1.27 | CP022412_2_170 or CP022412_2_2498 | -
L-Tyrosine:2-oxoglutarate aminotransferase | 2-Oxoglutarate + L-Tyrosine ⇌ L-Glutamate + p-hydroxyphenylpyruvate | cytosol | 2.6.1.1, 2.6.1.57, 2.6.1.27 | CP022412_2_170 or CP022412_2_2498 | -
L-Cysteine:2-oxoglutarate aminotransferase | 2-Oxoglutarate + L-Cysteine ⇌ L-Glutamate + Mercaptopyruvate | cytosol | 2.6.1.1, 2.6.1.57, 2.6.1.27 | CP022412_2_170 or CP022412_2_2498 | -
L-Cysteate:2-oxoglutarate aminotransferase | 2-Oxoglutarate + L-Cysteate ⇌ L-Glutamate + 3-Sulfopyruvate | cytosol | 2.6.1.1, 2.6.1.57, 2.6.1.27 | CP022412_2_170 or CP022412_2_2498 | -
3-Sulfino-L-alanine:2-oxoglutarate aminotransferase | 2-Oxoglutarate + 3-Sulfinoalanine ⇌ L-Glutamate + 3-Sulfinopyruvate | cytosol | 2.6.1.1, 2.6.1.57, 2.6.1.27 | CP022412_2_170 or CP022412_2_2498 | -
L-erythro-4-Hydroxyglutamate:2-oxoglutarate aminotransferase | 2-Oxoglutarate + (2S,4R)-2-amino-4-hydroxypentanedioate ⇌ L-Glutamate + (2R)-2-hydroxy-4-oxopentanedioate | cytosol | 2.6.1.1, 2.6.1.57, 2.6.1.27 | CP022412_2_170 or CP022412_2_2498 | -

Genes: CP022412_2_170, CP022412_2_2498